phaeogem Ectocarpus sp2 MALE, a genome-scale metabolic model of Ectocarpus: subsystems with one or two reactions (part 11 of 11)

- ATP + L-methionine + H2O => S-adenosyl-L-methionine + phosphate + diphosphate in the cytosol. ATP:L-methione S-adenosyltransferase, encoded by Ecto_sp2_M_contig515_11607_1.
Subsystem: S-adenosyl-L-methionine biosynthesis

- ATP + L-methionine + H2O => S-adenosyl-L-methionine + phosphate + diphosphate in the cytosol. ATP:L-methione S-adenosyltransferase, encoded by Ecto_sp2_M_contig515_11607_1.
Subsystem: 2'-deoxymugineic acid phytosiderophore biosynthesis

- salicylate + dioxygen + NADH + 2 H+ => catechol + CO2 + H2O + NAD+ in the cytosol. salicylate,NADH:oxygen oxidoreductase (1-hydroxylating,, encoded by (Ecto_sp2_M_contig7028_14029_1) or (Ecto_sp2_M_contig169_4269_1) or (Ecto_sp2_M_contig6480_13386_1) or (Ecto_sp2_M_contig24928_6935_1).
Subsystem: salicylate degradation I

- S-adenosyl-L-methionine + H+ => CO2 + S-adenosyl 3-(methylsulfanyl)propylamine in the cytosol. S-Adenosyl-L-methionine carboxy-lyase, encoded by (Ecto_sp2_M_contig3579_9195_1) or (Ecto_sp2_M_contig2606_7240_1) or (Ecto_sp2_M_contig3579_9194_1) or (Ecto_sp2_M_contig10540_429_1) or (Ecto_sp2_M_contig2606_7240_1 and Ecto_sp2_M_contig10540_429_1).
- putrescine + S-adenosyl 3-(methylsulfanyl)propylamine <=> H+ + spermidine + S-methyl-5'-thioadenosine in the cytosol. S-Adenosylmethioninamine:putrescine 3-aminopropyltransferase, encoded by (Ecto_sp2_M_contig6446_13342_1) or (Ecto_sp2_M_contig136_2557_1).
Subsystem: spermidine biosynthesis I

- S-adenosyl-L-methionine + H+ => CO2 + S-adenosyl 3-(methylsulfanyl)propylamine in the cytosol. S-Adenosyl-L-methionine carboxy-lyase, encoded by (Ecto_sp2_M_contig3579_9195_1) or (Ecto_sp2_M_contig2606_7240_1) or (Ecto_sp2_M_contig3579_9194_1) or (Ecto_sp2_M_contig10540_429_1) or (Ecto_sp2_M_contig2606_7240_1 and Ecto_sp2_M_contig10540_429_1).
- spermidine + S-adenosyl 3-(methylsulfanyl)propylamine => H+ + spermine + S-methyl-5'-thioadenosine in the cytosol. S-Adenosylmethioninamine:putrescine 3-aminopropyltransferase, encoded by (Ecto_sp2_M_contig6446_13342_1) or (Ecto_sp2_M_contig136_2557_1).
Subsystem: spermine biosynthesis

- S-adenosyl-L-methionine + H+ => CO2 + S-adenosyl 3-(methylsulfanyl)propylamine in the cytosol. S-Adenosyl-L-methionine carboxy-lyase, encoded by (Ecto_sp2_M_contig3579_9195_1) or (Ecto_sp2_M_contig2606_7240_1) or (Ecto_sp2_M_contig3579_9194_1) or (Ecto_sp2_M_contig10540_429_1) or (Ecto_sp2_M_contig2606_7240_1 and Ecto_sp2_M_contig10540_429_1).
Subsystem: spermidine biosynthesis III

- sarcosine + H2O + an oxidized electron-transfer flavoprotein + H+ => glycine + formaldehyde + a reduced electron-transfer flavoprotein in the cytosol. monomethylglycine dehydrogenase, encoded by Ecto_sp2_M_contig1451_3109_1.
Subsystem: creatinine degradation I

- sarcosine + H2O + an oxidized electron-transfer flavoprotein + H+ => glycine + formaldehyde + a reduced electron-transfer flavoprotein in the cytosol. monomethylglycine dehydrogenase, encoded by Ecto_sp2_M_contig1451_3109_1.
Subsystem: creatinine degradation II

- D-sedoheptulose 1,7-bisphosphate <=> glycerone phosphate + D-erythrose 4-phosphate in the cytosol. Sedoheptulose 1,7-bisphosphate D-glyceraldehyde-3-phosphate-lyase, encoded by (Ecto_sp2_M_contig7096_14100_1) or (Ecto_sp2_M_contig43_10369_1) or (Ecto_sp2_M_contig9674_16564_1) or (Ecto_sp2_M_contig257_7147_1) or (Ecto_sp2_M_contig803_15026_1) or (Ecto_sp2_M_contig14586_3144_1) or (Ecto_sp2_M_contig1244_1791_1).
Subsystem: sedoheptulose bisphosphate bypass

- L-serine + acetyl-CoA => O-acetyl-L-serine + CoA in the cytosol. serine O-acetyltransferase, encoded by (Ecto_sp2_M_contig2292_6402_1) or (Ecto_sp2_M_contig2377_6625_1) or (Ecto_sp2_M_contig6556_13487_1) or (Ecto_sp2_M_contig2292_6401_1).
Subsystem: N-3-oxalyl-L-2,3-diaminopropanoate biosynthesis

- L-serine + acetyl-CoA => O-acetyl-L-serine + CoA in the cytosol. serine O-acetyltransferase, encoded by (Ecto_sp2_M_contig2292_6402_1) or (Ecto_sp2_M_contig2377_6625_1) or (Ecto_sp2_M_contig6556_13487_1) or (Ecto_sp2_M_contig2292_6401_1).
Subsystem: D-cycloserine biosynthesis

- spermidine + S-adenosyl 3-(methylsulfanyl)propylamine => H+ + spermine + S-methyl-5'-thioadenosine in the cytosol. S-Adenosylmethioninamine:putrescine 3-aminopropyltransferase, encoded by (Ecto_sp2_M_contig6446_13342_1) or (Ecto_sp2_M_contig136_2557_1).
Subsystem: superpathway of polyamine biosynthesis II

- H+ + H2O + (S)-1-pyrroline-5-carboxylate <=> L-glutamate-5-semialdehyde in the cytosol. L-glutamate 5-semialdehyde dehydratase (spontaneous), no gene assigned.
Subsystem: indolmycin biosynthesis

- squalene + dioxygen + a reduced [NADPH-hemoprotein reductase] => (3S)-2,3-epoxy-2,3-dihydrosqualene + H2O + an oxidized [NADPH-hemoprotein reductase] in the cytosol. Squalene,hydrogen-donor:oxygen oxidoreductase (2,3-epoxidizing), encoded by (Ecto_sp2_M_contig4684_10921_1) or (Ecto_sp2_M_contig16187_3934_1).
Subsystem: epoxysqualene biosynthesis

- succinate + CoA + ATP <=> succinyl-CoA + ADP + phosphate in the cytosol. Succinate:CoA ligase (ADP-forming), encoded by (Ecto_sp2_M_contig882_15804_1) or (Ecto_sp2_M_contig75_14526_1).
Subsystem: pyruvate fermentation to acetate VI

- succinate + a ubiquinone => a ubiquinol + fumarate in the cytosol. succinate dehydrogenase (irreversible), encoded by (Ecto_sp2_M_contig2917_7918_1) or (Ecto_sp2_M_contig386_9688_1) or (Ecto_sp2_M_contig9335_16264_1).
Subsystem: succinate to cytochrome bd oxidase electron transfer

- succinate + a ubiquinone => a ubiquinol + fumarate in the cytosol. succinate dehydrogenase (irreversible), encoded by (Ecto_sp2_M_contig2917_7918_1) or (Ecto_sp2_M_contig386_9688_1) or (Ecto_sp2_M_contig9335_16264_1).
Subsystem: succinate to cytochrome bo oxidase electron transfer

- succinate semialdehyde + H2O + NAD+ => succinate + NADH + 2 H+ in the cytosol. Succinate-semialdehyde:NAD+ oxidoreductase, encoded by Ecto_sp2_M_contig5871_12602_1.
Subsystem: 4-aminobutanoate degradation I

- succinate semialdehyde + H2O + NAD+ => succinate + NADH + 2 H+ in the cytosol. Succinate-semialdehyde:NAD+ oxidoreductase, encoded by Ecto_sp2_M_contig5871_12602_1.
Subsystem: N-methylpyrrolidone degradation

- succinate semialdehyde + H2O + NAD+ => succinate + NADH + 2 H+ in the cytosol. Succinate-semialdehyde:NAD+ oxidoreductase, encoded by Ecto_sp2_M_contig5871_12602_1.
Subsystem: 4-aminobutanoate degradation IV

- succinate semialdehyde + NADP+ + H2O => succinate + NADPH + 2 H+ in the cytosol. Succinate-semialdehyde:NADP+ oxidoreductase, encoded by (Ecto_sp2_M_contig264_7312_1) or (Ecto_sp2_M_contig5871_12602_1).
Subsystem: nicotine degradation II (pyrrolidine pathway)

- succinate semialdehyde + NADP+ + H2O => succinate + NADPH + 2 H+ in the cytosol. Succinate-semialdehyde:NADP+ oxidoreductase, encoded by (Ecto_sp2_M_contig264_7312_1) or (Ecto_sp2_M_contig5871_12602_1).
Subsystem: 4-hydroxyphenylacetate degradation

- succinate semialdehyde + NADP+ + H2O => succinate + NADPH + 2 H+ in the cytosol. Succinate-semialdehyde:NADP+ oxidoreductase, encoded by (Ecto_sp2_M_contig264_7312_1) or (Ecto_sp2_M_contig5871_12602_1).
Subsystem: 4-aminobutanoate degradation II

- ATP + H+ + sulfate <=> adenosine 5'-phosphosulfate + diphosphate in the cytosol. ATP:sulfate adenylyltransferase, encoded by (Ecto_sp2_M_contig130_2196_1) or (Ecto_sp2_M_contig1546_3588_1) or (Ecto_sp2_M_contig38_9578_1) or (Ecto_sp2_M_contig3496_9036_1) or (Ecto_sp2_M_contig2312_6458_1) or (Ecto_sp2_M_contig3151_8436_1).
Subsystem: dissimilatory sulfate reduction I (to hydrogen sufide))

- ATP + H+ + sulfate <=> adenosine 5'-phosphosulfate + diphosphate in the cytosol. ATP:sulfate adenylyltransferase, encoded by (Ecto_sp2_M_contig130_2196_1) or (Ecto_sp2_M_contig1546_3588_1) or (Ecto_sp2_M_contig38_9578_1) or (Ecto_sp2_M_contig3496_9036_1) or (Ecto_sp2_M_contig2312_6458_1) or (Ecto_sp2_M_contig3151_8436_1).
Subsystem: sulfite oxidation III

- ATP + H+ + sulfate <=> adenosine 5'-phosphosulfate + diphosphate in the cytosol. ATP:sulfate adenylyltransferase, encoded by (Ecto_sp2_M_contig130_2196_1) or (Ecto_sp2_M_contig1546_3588_1) or (Ecto_sp2_M_contig38_9578_1) or (Ecto_sp2_M_contig3496_9036_1) or (Ecto_sp2_M_contig2312_6458_1) or (Ecto_sp2_M_contig3151_8436_1).
- sulfite + 6 a reduced ferredoxin [iron-sulfur] cluster + 8 H+ => hydrogen sulfide + 6 an oxidized ferredoxin [iron-sulfur] cluster + 3 H2O in the cytosol. SULFITE-REDUCTASE-FERREDOXIN-RXN, encoded by Ecto_sp2_M_contig14902_3317_1.
Subsystem: assimilatory sulfate reduction II

- adenosine 5'-phosphosulfate + phosphate => sulfate + H+ + ADP in the cytosol. sulfate adenylyltransferase (ADP), encoded by (Ecto_sp2_M_contig3808_9595_1) or (Ecto_sp2_M_contig2331_6514_1).
Subsystem: sulfite oxidation II

- sulfite + dioxygen + H2O => hydrogen peroxide + sulfate in the cytosol. Sulfite:oxygen oxidoreductase, encoded by (Ecto_sp2_M_contig1636_4011_1) or (Ecto_sp2_M_contig2773_7596_1).
Subsystem: sulfite oxidation IV

- D-tagatofuranose 6-phosphate + ATP => H+ + D-tagatofuranose 1,6-bisphosphate + ADP in the cytosol. ATP:D-tagatose-6-phosphate 1-phosphotransferase, encoded by Ecto_sp2_M_contig4686_10923_1.
- D-tagatofuranose 1,6-bisphosphate => glycerone phosphate + D-glyceraldehyde 3-phosphate in the cytosol. D-Tagatose 1,6-bisphosphate triosephosphate lyase, encoded by Ecto_sp2_M_contig43_10369_1.
Subsystem: lactose and galactose degradation I

- D-tagatofuranose 1,6-bisphosphate => glycerone phosphate + D-glyceraldehyde 3-phosphate in the cytosol. D-Tagatose 1,6-bisphosphate triosephosphate lyase, encoded by Ecto_sp2_M_contig43_10369_1.
Subsystem: D-tagatose degradation

- D-tagatofuranose 6-phosphate + ATP => H+ + D-tagatofuranose 1,6-bisphosphate + ADP in the cytosol. ATP:D-tagatose-6-phosphate 1-phosphotransferase, encoded by Ecto_sp2_M_contig4686_10923_1.
- D-tagatofuranose 1,6-bisphosphate => glycerone phosphate + D-glyceraldehyde 3-phosphate in the cytosol. D-Tagatose 1,6-bisphosphate triosephosphate lyase, encoded by Ecto_sp2_M_contig43_10369_1.
Subsystem: galactitol degradation

- D-tagatofuranose 6-phosphate + ATP => H+ + D-tagatofuranose 1,6-bisphosphate + ADP in the cytosol. ATP:D-tagatose-6-phosphate 1-phosphotransferase, encoded by Ecto_sp2_M_contig4686_10923_1.
- D-tagatofuranose 1,6-bisphosphate => glycerone phosphate + D-glyceraldehyde 3-phosphate in the cytosol. D-Tagatose 1,6-bisphosphate triosephosphate lyase, encoded by Ecto_sp2_M_contig43_10369_1.
Subsystem: D-galactosamine and N-acetyl-D-galactosamine degradation

- D-tagatofuranose 6-phosphate + ATP => H+ + D-tagatofuranose 1,6-bisphosphate + ADP in the cytosol. ATP:D-tagatose-6-phosphate 1-phosphotransferase, encoded by Ecto_sp2_M_contig4686_10923_1.
- D-tagatofuranose 1,6-bisphosphate => glycerone phosphate + D-glyceraldehyde 3-phosphate in the cytosol. D-Tagatose 1,6-bisphosphate triosephosphate lyase, encoded by Ecto_sp2_M_contig43_10369_1.
Subsystem: N-acetyl-D-galactosamine degradation

- lipid A disaccharide (E. coli) + ATP => lipid IVA (E. coli) + ADP + H+ in the cytosol. ATP:2,3,2',3'-tetrakis(3-hydroxytetradecanoyl)-D-glucosaminyl-beta-, encoded by Ecto_sp2_M_contig929_16220_1.
Subsystem: lipid IVA biosynthesis

- ATP + 5-(2-hydroxyethyl)-4-methylthiazole => H+ + ADP + 4-methyl-5-(2-phosphooxyethyl)thiazole in the cytosol. ATP:4-methyl-5-(2-hydroxyethyl)-thiazole 2-phosphotransferase, encoded by Ecto_sp2_M_contig8947_15915_1.
- 4-methyl-5-(2-phosphooxyethyl)thiazole + 4-amino-2-methyl-5-(diphosphooxymethyl)pyrimidine + H+ => thiamine phosphate + diphosphate in the cytosol. 2-Methyl-4-amino-5-hydroxymethylpyrimidine-diphosphate:4-methyl-5-, encoded by (Ecto_sp2_M_contig2050_5634_1) or (Ecto_sp2_M_contig22244_6227_1).
Subsystem: thiamine salvage II

- 4-methyl-5-(2-phosphooxyethyl)thiazole + 4-amino-2-methyl-5-(diphosphooxymethyl)pyrimidine + H+ => thiamine phosphate + diphosphate in the cytosol. 2-Methyl-4-amino-5-hydroxymethylpyrimidine-diphosphate:4-methyl-5-, encoded by (Ecto_sp2_M_contig2050_5634_1) or (Ecto_sp2_M_contig22244_6227_1).
- thiamine + ATP => H+ + thiamine diphosphate + AMP in the cytosol. ATP:thiamin pyrophosphotransferase, encoded by Ecto_sp2_M_contig7749_14747_1.
Subsystem: thiamine diphosphate biosynthesis IV (eukaryotes)

- thiamine + ATP => H+ + thiamine diphosphate + AMP in the cytosol. ATP:thiamin pyrophosphotransferase, encoded by Ecto_sp2_M_contig7749_14747_1.
Subsystem: thiamine salvage III

- H2O + thiamine triphosphate => H+ + phosphate + thiamine diphosphate in the cytosol. Thiamin-triphosphate phosphohydrolase, encoded by Ecto_sp2_M_contig365_9324_1.
Subsystem: thiamine triphosphate metabolism

- a 2,3,4-saturated fatty acyl CoA + H2O => a 2,3,4-saturated fatty acid + CoA + H+ in the cytosol. acyl-CoA hydrolase, encoded by (Ecto_sp2_M_contig11612_1230_1) or (Ecto_sp2_M_contig6109_12913_1) or (Ecto_sp2_M_contig22805_6372_1) or (Ecto_sp2_M_contig3592_9216_1) or (Ecto_sp2_M_contig1949_5291_1) or (Ecto_sp2_M_contig451_10672_1).
Subsystem: acyl-CoA hydrolysis

- S-adenosyl-L-methionine + a thiol => S-adenosyl-L-homocysteine + a methyl thioether + H+ in the cytosol. S-adenosyl-L-methionine:thiol S-methyltransferase, encoded by (predicted_P_lacustris_contig1624_4029_1_vs_Ecto-sp2_M_contig8976) or (predicted_F_mitchelliae_contig170_3902_1_vs_Ecto-sp2_M_contig8976) or (predicted_Ecto_sp13_S_contig18546_5794_1_vs_Ecto-sp2_M_contig8976) or (predicted_S_promiscuus_M_contig30_9655_1_vs_Ecto-sp2_M_contig8976) or (predicted_Ecto_sp1_M_contig1196_1300_1_vs_Ecto-sp2_M_contig8976) or (predicted_H_canaliculatus_M_contigs28086_1_1_vs_Ecto-sp2_M_contig8976) or (predicted_Ecto_sp13_S_contig25999_8987_1_vs_Ecto-sp2_M_contig8976) or (predicted_Ecto_sp5_F_contig922_16562_1_vs_Ecto-sp2_M_contig8976) or (predicted_M_clavaeformis_F_contig644_17049_1_vs_Ecto-sp2_M_contig8976) or (predicted_SJ09773_vs_Ecto-sp2_M_contig8976) or (predicted_F_serratus_M_contig1639_4226_1_vs_Ecto-sp2_M_contig8976) or (predicted_E_siliculosus_1a_M_contig123_2206_1_vs_Ecto-sp2_M_contig8976) or (predicted_E_crouaniorum_2c_M_contig47_13335_1_vs_Ecto-sp2_M_contig8976) or (predicted_Ecto_sp8_S_contig35957_16734_1_vs_Ecto-sp2_M_contig8976) or (predicted_P_littoralis_Contig595_12_2_vs_Ecto-sp2_M_contig8976) or (predicted_Ec_18_001620_1_vs_Ecto-sp2_M_contig8976) or (predicted_Ecto_sp6_S_contig92_18414_1_vs_Ecto-sp2_M_contig8976) or (predicted_P_fluviatile_contig18_3368_1_vs_Ecto-sp2_M_contig8976) or (predicted_C_linearis_contig34_8747_1_vs_Ecto-sp2_M_contig8976) or (predicted_L_elsbetiae_contig13_2372_1_vs_Ecto-sp2_M_contig8976) or (predicted_E_fasciculatus_M_contig30_10154_1_vs_Ecto-sp2_M_contig8976) or (predicted_Ecto_sp9_F_contig4411_11089_1_vs_Ecto-sp2_M_contig8976) or (predicted_S_firma_M_contig7749_18412_1_vs_Ecto-sp2_M_contig8976).
Subsystem: sulfur volatiles biosynthesis

- an oxidized thioredoxin + NADPH + H+ => a reduced thioredoxin + NADP+ in the cytosol. NADP-thioredoxin reductase, encoded by (Ecto_sp2_M_contig703_14039_1) or (Ecto_sp2_M_contig3574_9186_1) or (Ecto_sp2_M_contig340_8876_1) or (Ecto_sp2_M_contig167_4176_1) or (Ecto_sp2_M_contig3641_9311_1) or (Ecto_sp2_M_contig11529_1177_1) or (Ecto_sp2_M_contig364_9306_1) or (Ecto_sp2_M_contig525_11756_1) or (Ecto_sp2_M_contig1207_1568_1) or (Ecto_sp2_M_contig133_2365_1) or (Ecto_sp2_M_contig2787_7623_1) or (Ecto_sp2_M_contig2030_5559_1) or (Ecto_sp2_M_contig238_6634_1) or (Ecto_sp2_M_contig6875_13857_1) or (Ecto_sp2_M_contig13436_2450_1) or (Ecto_sp2_M_contig18277_4859_1) or (Ecto_sp2_M_contig11529_1177_1 and Ecto_sp2_M_contig13436_2450_1) or (Ecto_sp2_M_contig3550_9143_1) or (Ecto_sp2_M_contig162_3943_1) or (Ecto_sp2_M_contig6180_13008_1) or (Ecto_sp2_M_contig4992_11376_1) or (Ecto_sp2_M_contig11884_1439_1) or (Ecto_sp2_M_contig133_2366_1).
Subsystem: thioredoxin pathway

- thiosulfate + hydrogen cyanide => 2 H+ + sulfite + thiocyanate in the cytosol. thiosulfate sulfurtransferase, encoded by (Ecto_sp2_M_contig2860_7787_1) or (Ecto_sp2_M_contig11299_1004_1) or (Ecto_sp2_M_contig126_1891_1) or (Ecto_sp2_M_contig2658_7357_1) or (Ecto_sp2_M_contig11299_1004_1 and Ecto_sp2_M_contig2658_7357_1) or (Ecto_sp2_M_contig240_6686_1 and Ecto_sp2_M_contig3870_9708_1).
Subsystem: thiosulfate disproportionation IV (rhodanese)

- L-threonine => 2-oxobutanoate + ammonium in the cytosol. L-threonine ammonia-lyase, encoded by (Ecto_sp2_M_contig939_16305_1) or (Ecto_sp2_M_contig3410_8895_1) or (Ecto_sp2_M_contig6576_13507_1) or (Ecto_sp2_M_contig3172_8471_1) or (Ecto_sp2_M_contig10169_150_1 and Ecto_sp2_M_contig6576_13507_1) or (Ecto_sp2_M_contig10169_150_1).
Subsystem: L-threonine degradation V

- L-threonine <=> glycine + acetaldehyde in the cytosol. L-Threonine acetaldehyde-lyase, encoded by (Ecto_sp2_M_contig4633_10837_1) or (Ecto_sp2_M_contig1771_4639_1) or (Ecto_sp2_M_contig1771_4639_1 and Ecto_sp2_M_contig4633_10837_1).
Subsystem: L-threonine degradation IV

- L-threonine <=> glycine + acetaldehyde in the cytosol. L-Threonine acetaldehyde-lyase, encoded by (Ecto_sp2_M_contig4633_10837_1) or (Ecto_sp2_M_contig1771_4639_1) or (Ecto_sp2_M_contig1771_4639_1 and Ecto_sp2_M_contig4633_10837_1).
Subsystem: glycine biosynthesis IV

- (2E,6E)-farnesyl diphosphate + 3 3-methylbut-3-en-1-yl diphosphate => all-trans-hexaprenyl diphosphate + 3 diphosphate in the cytosol. Hexaprenyl-pyrophosphate-synthase, encoded by Ecto_sp2_M_contig13_2185_1.
Subsystem: hexaprenyl diphosphate biosynthesis

- ATP [cytosol] + glucosyl-oleandomycin [cytosol] + H2O [cytosol] => ADP [cytosol] + glucosyl-oleandomycin [extracellular] + phosphate [cytosol] + H+ [cytosol]. ATP phosphohydrolase (steroid-exporting), encoded by (Ecto_sp2_M_contig1136_1049_1) or (Ecto_sp2_M_contig1380_2679_1) or (Ecto_sp2_M_contig3650_9329_1) or (Ecto_sp2_M_contig4519_10684_1) or (Ecto_sp2_M_contig11664_1263_1) or (Ecto_sp2_M_contig3650_9328_1).
Subsystem: oleandomycin activation/inactivation

- UDP-α-D-glucose + D-glucopyranose 6-phosphate => α,α-trehalose 6-phosphate + UDP + H+ in the cytosol. UDPglucose:D-glucose-6-phosphate 1-alpha-D-glucosyltransferase, encoded by (Ecto_sp2_M_contig148_3265_1) or (Ecto_sp2_M_contig336_8810_1) or (Ecto_sp2_M_contig9177_16117_1) or (Ecto_sp2_M_contig3684_9380_1) or (Ecto_sp2_M_contig138_2676_1) or (Ecto_sp2_M_contig3184_8492_1) or (Ecto_sp2_M_contig1777_4668_1) or (Ecto_sp2_M_contig3755_9499_1) or (Ecto_sp2_M_contig2390_6659_1).
- α,α-trehalose 6-phosphate + H2O => α,α-trehalose + phosphate in the cytosol. Trehalose-6-phosphate phosphohydrolase, encoded by (Ecto_sp2_M_contig9177_16117_1) or (Ecto_sp2_M_contig138_2676_1) or (Ecto_sp2_M_contig3684_9380_1) or (Ecto_sp2_M_contig3184_8492_1) or (Ecto_sp2_M_contig336_8810_1) or (Ecto_sp2_M_contig148_3265_1) or (Ecto_sp2_M_contig2390_6659_1) or (Ecto_sp2_M_contig3755_9499_1) or (Ecto_sp2_M_contig1777_4668_1).
Subsystem: trehalose biosynthesis I

- α,α-trehalose 6-phosphate + H2O => α,α-trehalose + phosphate in the cytosol. Trehalose-6-phosphate phosphohydrolase, encoded by (Ecto_sp2_M_contig9177_16117_1) or (Ecto_sp2_M_contig138_2676_1) or (Ecto_sp2_M_contig3684_9380_1) or (Ecto_sp2_M_contig3184_8492_1) or (Ecto_sp2_M_contig336_8810_1) or (Ecto_sp2_M_contig148_3265_1) or (Ecto_sp2_M_contig2390_6659_1) or (Ecto_sp2_M_contig3755_9499_1) or (Ecto_sp2_M_contig1777_4668_1).
Subsystem: trehalose biosynthesis III

- tropine + NADP+ <=> tropinone + NADPH + H+ in the cytosol. pseudotropine:NADP+ 3-oxidoreductase, encoded by (Ecto_sp2_M_contig15_3353_1) or (Ecto_sp2_M_contig3897_9748_1 and Ecto_sp2_M_contig1219_1636_1) or (Ecto_sp2_M_contig1219_1636_1) or (Ecto_sp2_M_contig3897_9748_1).
Subsystem: superpathway of hyoscyamine (atropine) and scopolamine biosynthesis

- tropine + NADP+ <=> tropinone + NADPH + H+ in the cytosol. pseudotropine:NADP+ 3-oxidoreductase, encoded by (Ecto_sp2_M_contig15_3353_1) or (Ecto_sp2_M_contig3897_9748_1 and Ecto_sp2_M_contig1219_1636_1) or (Ecto_sp2_M_contig1219_1636_1) or (Ecto_sp2_M_contig3897_9748_1).
Subsystem: tropane alkaloids biosynthesis

- H+ + NADPH + tropinone => NADP+ + pseudotropine in the cytosol. pseudotropine:NADP+ 3-oxidoreductase, encoded by (Ecto_sp2_M_contig1219_1636_1) or (Ecto_sp2_M_contig3897_9748_1) or (Ecto_sp2_M_contig3897_9748_1 and Ecto_sp2_M_contig1219_1636_1).
Subsystem: calystegine biosynthesis

- L-tryptophan + 2-oxoglutarate <=> L-glutamate + (indol-3-yl)pyruvate in the cytosol. L-Tryptophan:2-oxoglutarate aminotransferase, encoded by (Ecto_sp2_M_contig1428_2985_1) or (Ecto_sp2_M_contig131_2240_1) or (Ecto_sp2_M_contig253_7042_1).
Subsystem: indole-3-acetate biosynthesis VI (bacteria)

- L-tryptophan + 2-oxoglutarate <=> L-glutamate + (indol-3-yl)pyruvate in the cytosol. L-Tryptophan:2-oxoglutarate aminotransferase, encoded by (Ecto_sp2_M_contig1428_2985_1) or (Ecto_sp2_M_contig131_2240_1) or (Ecto_sp2_M_contig253_7042_1).
Subsystem: L-tryptophan degradation XIII (Stickland reaction)

- L-tryptophan + 2-oxoglutarate <=> L-glutamate + (indol-3-yl)pyruvate in the cytosol. L-Tryptophan:2-oxoglutarate aminotransferase, encoded by (Ecto_sp2_M_contig1428_2985_1) or (Ecto_sp2_M_contig131_2240_1) or (Ecto_sp2_M_contig253_7042_1).
Subsystem: L-tryptophan degradation IV (via indole-3-lactate)

- L-tryptophan + 2-oxoglutarate <=> L-glutamate + (indol-3-yl)pyruvate in the cytosol. L-Tryptophan:2-oxoglutarate aminotransferase, encoded by (Ecto_sp2_M_contig1428_2985_1) or (Ecto_sp2_M_contig131_2240_1) or (Ecto_sp2_M_contig253_7042_1).
Subsystem: L-tryptophan degradation VIII (to tryptophol)

- L-tyrosine + 2-oxoglutarate <=> 3-(4-hydroxyphenyl)pyruvate + L-glutamate in the cytosol. L-Tyrosine:2-oxoglutarate aminotransferase, encoded by (Ecto_sp2_M_contig131_2240_1) or (Ecto_sp2_M_contig1428_2985_1) or (Ecto_sp2_M_contig253_7042_1) or (Ecto_sp2_M_contig869_15672_1).
Subsystem: 4-hydroxybenzoate biosynthesis I (eukaryotes)

- L-tyrosine + 2-oxoglutarate <=> 3-(4-hydroxyphenyl)pyruvate + L-glutamate in the cytosol. L-Tyrosine:2-oxoglutarate aminotransferase, encoded by (Ecto_sp2_M_contig131_2240_1) or (Ecto_sp2_M_contig1428_2985_1) or (Ecto_sp2_M_contig253_7042_1) or (Ecto_sp2_M_contig869_15672_1).
Subsystem: L-tyrosine degradation V (Stickland reaction)

- L-tyrosine + 2-oxoglutarate <=> 3-(4-hydroxyphenyl)pyruvate + L-glutamate in the cytosol. L-Tyrosine:2-oxoglutarate aminotransferase, encoded by (Ecto_sp2_M_contig131_2240_1) or (Ecto_sp2_M_contig1428_2985_1) or (Ecto_sp2_M_contig253_7042_1) or (Ecto_sp2_M_contig869_15672_1).
Subsystem: L-tyrosine degradation IV (to 4-methylphenol)

- L-tyrosine + 2-oxoglutarate <=> 3-(4-hydroxyphenyl)pyruvate + L-glutamate in the cytosol. L-Tyrosine:2-oxoglutarate aminotransferase, encoded by (Ecto_sp2_M_contig131_2240_1) or (Ecto_sp2_M_contig1428_2985_1) or (Ecto_sp2_M_contig253_7042_1) or (Ecto_sp2_M_contig869_15672_1).
Subsystem: L-tyrosine degradation II

- L-tyrosine + 2-oxoglutarate <=> 3-(4-hydroxyphenyl)pyruvate + L-glutamate in the cytosol. L-Tyrosine:2-oxoglutarate aminotransferase, encoded by (Ecto_sp2_M_contig131_2240_1) or (Ecto_sp2_M_contig1428_2985_1) or (Ecto_sp2_M_contig253_7042_1) or (Ecto_sp2_M_contig869_15672_1).
Subsystem: 4-hydroxyphenylpyruvate biosynthesis

- L-tyrosine + 2-oxoglutarate <=> 3-(4-hydroxyphenyl)pyruvate + L-glutamate in the cytosol. L-Tyrosine:2-oxoglutarate aminotransferase, encoded by (Ecto_sp2_M_contig131_2240_1) or (Ecto_sp2_M_contig1428_2985_1) or (Ecto_sp2_M_contig253_7042_1) or (Ecto_sp2_M_contig869_15672_1).
Subsystem: atromentin biosynthesis

- L-tyrosine + H+ => tyramine + CO2 in the cytosol. L-Tyrosine carboxy-lyase, encoded by (Ecto_sp2_M_contig3274_8653_1) or (Ecto_sp2_M_contig106_474_1) or (Ecto_sp2_M_contig15243_3481_1) or (Ecto_sp2_M_contig106_475_1 and Ecto_sp2_M_contig106_474_1) or (Ecto_sp2_M_contig8011_15013_1) or (Ecto_sp2_M_contig2973_8047_1) or (Ecto_sp2_M_contig106_475_1).
Subsystem: methanofuran biosynthesis

- L-tyrosine + H+ => tyramine + CO2 in the cytosol. L-Tyrosine carboxy-lyase, encoded by (Ecto_sp2_M_contig3274_8653_1) or (Ecto_sp2_M_contig106_474_1) or (Ecto_sp2_M_contig15243_3481_1) or (Ecto_sp2_M_contig106_475_1 and Ecto_sp2_M_contig106_474_1) or (Ecto_sp2_M_contig8011_15013_1) or (Ecto_sp2_M_contig2973_8047_1) or (Ecto_sp2_M_contig106_475_1).
Subsystem: Amaryllidacea alkaloids biosynthesis

- L-tyrosine + H+ => tyramine + CO2 in the cytosol. L-Tyrosine carboxy-lyase, encoded by (Ecto_sp2_M_contig3274_8653_1) or (Ecto_sp2_M_contig106_474_1) or (Ecto_sp2_M_contig15243_3481_1) or (Ecto_sp2_M_contig106_475_1 and Ecto_sp2_M_contig106_474_1) or (Ecto_sp2_M_contig8011_15013_1) or (Ecto_sp2_M_contig2973_8047_1) or (Ecto_sp2_M_contig106_475_1).
Subsystem: hydroxycinnamic acid tyramine amides biosynthesis

- L-tyrosine + H+ => tyramine + CO2 in the cytosol. L-Tyrosine carboxy-lyase, encoded by (Ecto_sp2_M_contig3274_8653_1) or (Ecto_sp2_M_contig106_474_1) or (Ecto_sp2_M_contig15243_3481_1) or (Ecto_sp2_M_contig106_475_1 and Ecto_sp2_M_contig106_474_1) or (Ecto_sp2_M_contig8011_15013_1) or (Ecto_sp2_M_contig2973_8047_1) or (Ecto_sp2_M_contig106_475_1).
Subsystem: (S)-reticuline biosynthesis II

- L-tyrosine + H+ => tyramine + CO2 in the cytosol. L-Tyrosine carboxy-lyase, encoded by (Ecto_sp2_M_contig3274_8653_1) or (Ecto_sp2_M_contig106_474_1) or (Ecto_sp2_M_contig15243_3481_1) or (Ecto_sp2_M_contig106_475_1 and Ecto_sp2_M_contig106_474_1) or (Ecto_sp2_M_contig8011_15013_1) or (Ecto_sp2_M_contig2973_8047_1) or (Ecto_sp2_M_contig106_475_1).
Subsystem: octopamine biosynthesis

- UDP-β-L-arabinopyranose <=> UDP-α-D-xylose in the cytosol. UDP-arabinose 4-epimerase, encoded by Ecto_sp2_M_contig7306_14317_1.
Subsystem: UDP-beta-L-arabinose biosynthesis I (from UDP-alpha-D-xylose)

- UDP-α-D-glucose => H2O + UDP-4-dehydro-6-deoxy-α-D-glucose in the cytosol. UDPglucose 4,6-hydro-lyase, encoded by (Ecto_sp2_M_contig40_9918_1) or (Ecto_sp2_M_contig10385_309_1).
Subsystem: UDP-beta-L-rhamnose biosynthesis

- UDP-α-D-glucuronate <=> UDP-α-D-galacturonate in the cytosol. UDPglucuronate 4-epimerase, encoded by Ecto_sp2_M_contig1420_2942_1.
Subsystem: L-ascorbate biosynthesis V (euglena, D-galacturonate pathway)

- UDP-α-D-glucuronate <=> UDP-α-D-galacturonate in the cytosol. UDPglucuronate 4-epimerase, encoded by Ecto_sp2_M_contig1420_2942_1.
Subsystem: UDP-alpha-D-galacturonate biosynthesis I (from UDP-D-glucuronate)

- UDP-α-D-glucuronate + H+ => UDP-α-D-xylose + CO2 in the cytosol. UDP-D-glucuronate carboxy-lyase, encoded by Ecto_sp2_M_contig6789_13760_1.
Subsystem: UDP-alpha-D-xylose biosynthesis

- UDP-N-acetyl-α-D-glucosamine <=> UDP-N-acetyl-α-D-mannosamine in the cytosol. UDP-N-acetylglucosamine 2-epimerase, encoded by Ecto_sp2_M_contig8246_15231_1.
Subsystem: Escherichia coli serotype O:85/Salmonella enterica serotype O:17 O antigen biosynthesis

- UDP-N-acetyl-α-D-glucosamine <=> UDP-N-acetyl-α-D-mannosamine in the cytosol. UDP-N-acetylglucosamine 2-epimerase, encoded by Ecto_sp2_M_contig8246_15231_1.
Subsystem: poly(glycerol phosphate) wall teichoic acid biosynthesis

- UDP-N-acetyl-α-D-glucosamine <=> UDP-N-acetyl-α-D-mannosamine in the cytosol. UDP-N-acetylglucosamine 2-epimerase, encoded by Ecto_sp2_M_contig8246_15231_1.
Subsystem: Escherichia coli serotype O:1B/Salmonella enterica serotype O:42 O antigen biosynthesis

- UDP-N-acetyl-α-D-glucosamine <=> UDP-N-acetyl-α-D-mannosamine in the cytosol. UDP-N-acetylglucosamine 2-epimerase, encoded by Ecto_sp2_M_contig8246_15231_1.
Subsystem: UDP-N-acetyl-alpha-D-mannosaminouronate biosynthesis

- UDP-N-acetyl-α-D-glucosamine <=> UDP-N-acetyl-α-D-mannosamine in the cytosol. UDP-N-acetylglucosamine 2-epimerase, encoded by Ecto_sp2_M_contig8246_15231_1.
Subsystem: poly(3-O-beta-D-glucopyranosyl-N-acetylgalactosamine 1-phosphate) wall teichoic acid biosynthesis

- UDP-N-acetyl-α-D-glucosamine <=> UDP-N-acetyl-α-D-mannosamine in the cytosol. UDP-N-acetylglucosamine 2-epimerase, encoded by Ecto_sp2_M_contig8246_15231_1.
Subsystem: Salmonella enterica serotype O:54 O antigen biosynthesis

- UDP-α-D-glucose <=> UDP-α-D-galactose in the cytosol. UDPglucose 4-epimerase, encoded by (Ecto_sp2_M_contig7306_14317_1) or (Ecto_sp2_M_contig2713_7479_1 and Ecto_sp2_M_contig13126_2259_1) or (Ecto_sp2_M_contig27943_7644_1).
Subsystem: superpathway of UDP-glucose-derived O-antigen building blocks biosynthesis

- UDP-α-D-glucose <=> UDP-α-D-galactose in the cytosol. UDPglucose 4-epimerase, encoded by (Ecto_sp2_M_contig7306_14317_1) or (Ecto_sp2_M_contig2713_7479_1 and Ecto_sp2_M_contig13126_2259_1) or (Ecto_sp2_M_contig27943_7644_1).
Subsystem: UDP-alpha-D-galactose biosynthesis

- UDP-α-D-glucose <=> UDP-α-D-galactose in the cytosol. UDPglucose 4-epimerase, encoded by (Ecto_sp2_M_contig7306_14317_1) or (Ecto_sp2_M_contig2713_7479_1 and Ecto_sp2_M_contig13126_2259_1) or (Ecto_sp2_M_contig27943_7644_1).
Subsystem: mycolyl-arabinogalactan-peptidoglycan complex biosynthesis

- UDP-α-D-glucose <=> UDP-α-D-galactose in the cytosol. UDPglucose 4-epimerase, encoded by (Ecto_sp2_M_contig7306_14317_1) or (Ecto_sp2_M_contig2713_7479_1 and Ecto_sp2_M_contig13126_2259_1) or (Ecto_sp2_M_contig27943_7644_1).
Subsystem: colanic acid building blocks biosynthesis

- UDP-N-acetyl-α-D-glucosamine + phosphoenolpyruvate => UDP-N-acetyl-α-D-glucosamine-enolpyruvate + phosphate in the cytosol. Phosphoenolpyruvate:UDP-N-acetyl-D-glucosamine, encoded by (Ecto_sp2_M_contig1513_3424_1) or (Ecto_sp2_M_contig4049_9999_1).
Subsystem: UDP-N-acetylmuramoyl-pentapeptide biosynthesis III (meso-diaminopimelate containing)

- UDP-N-acetyl-α-D-glucosamine + phosphoenolpyruvate => UDP-N-acetyl-α-D-glucosamine-enolpyruvate + phosphate in the cytosol. Phosphoenolpyruvate:UDP-N-acetyl-D-glucosamine, encoded by (Ecto_sp2_M_contig1513_3424_1) or (Ecto_sp2_M_contig4049_9999_1).
Subsystem: UDP-N-acetylmuramoyl-pentapeptide biosynthesis I (meso-diaminopimelate containing)

- UDP-N-acetyl-α-D-glucosamine + phosphoenolpyruvate => UDP-N-acetyl-α-D-glucosamine-enolpyruvate + phosphate in the cytosol. Phosphoenolpyruvate:UDP-N-acetyl-D-glucosamine, encoded by (Ecto_sp2_M_contig1513_3424_1) or (Ecto_sp2_M_contig4049_9999_1).
Subsystem: UDP-N-acetylmuramoyl-pentapeptide biosynthesis II (lysine-containing)

- UDP-α-D-glucose + H2O + 2 NAD+ => UDP-α-D-glucuronate + 2 NADH + 3 H+ in the cytosol. UDPglucose:NAD+ oxidoreductase, encoded by (Ecto_sp2_M_contig906_16018_1) or (Ecto_sp2_M_contig3549_9136_1) or (Ecto_sp2_M_contig6126_12939_1 and Ecto_sp2_M_contig3549_9136_1) or (Ecto_sp2_M_contig13898_2741_1) or (Ecto_sp2_M_contig6126_12939_1).
Subsystem: UDP-alpha-D-glucuronate biosynthesis (from UDP-glucose)

- UDP-α-D-glucose + H2O + 2 NAD+ => UDP-α-D-glucuronate + 2 NADH + 3 H+ in the cytosol. UDPglucose:NAD+ oxidoreductase, encoded by (Ecto_sp2_M_contig906_16018_1) or (Ecto_sp2_M_contig3549_9136_1) or (Ecto_sp2_M_contig6126_12939_1 and Ecto_sp2_M_contig3549_9136_1) or (Ecto_sp2_M_contig13898_2741_1) or (Ecto_sp2_M_contig6126_12939_1).
Subsystem: teichuronic acid biosynthesis (B. subtilis 168)

- 5-phospho-α-D-ribose 1-diphosphate + uracil => diphosphate + UMP in the cytosol. UMP:pyrophosphate phosphoribosyltransferase, encoded by (Ecto_sp2_M_contig1705_4337_1) or (Ecto_sp2_M_contig1545_3584_1) or (Ecto_sp2_M_contig12601_1899_1).
Subsystem: pyrimidine nucleobases salvage I

- 2 H+ + urea + H2O <=> 2 ammonium + CO2 in the cytosol. Urea amidohydrolase, encoded by Ecto_sp2_M_contig3464_8982_1.
Subsystem: urea degradation II

- (S)-ureidoglycolate => glyoxylate + urea in the cytosol. (-)-Ureidoglycolate urea-lyase, encoded by predicted_C_australica_Contig_9278_1_1_vs_Ecto-sp2_M_contig24348.
Subsystem: allantoin degradation to glyoxylate III

- (S)-ureidoglycolate => glyoxylate + urea in the cytosol. (-)-Ureidoglycolate urea-lyase, encoded by predicted_C_australica_Contig_9278_1_1_vs_Ecto-sp2_M_contig24348.
Subsystem: allantoin degradation to glyoxylate I

- D-xylulose + ATP => H+ + D-xylulose 5-phosphate + ADP in the cytosol. ATP:D-xylulose 5-phosphotransferase, encoded by (Ecto_sp2_M_contig16640_4149_1 and Ecto_sp2_M_contig9420_16344_1) or (Ecto_sp2_M_contig16640_4149_1 and Ecto_sp2_M_contig9420_16344_1 and Ecto_sp2_M_contig234_6533_1 and Ecto_sp2_M_contig17929_4722_1) or (Ecto_sp2_M_contig9420_16344_1) or (Ecto_sp2_M_contig6698_13648_1) or (Ecto_sp2_M_contig234_6533_1).
Subsystem: D-xylose degradation I

- D-xylulose + ATP => H+ + D-xylulose 5-phosphate + ADP in the cytosol. ATP:D-xylulose 5-phosphotransferase, encoded by (Ecto_sp2_M_contig16640_4149_1 and Ecto_sp2_M_contig9420_16344_1) or (Ecto_sp2_M_contig16640_4149_1 and Ecto_sp2_M_contig9420_16344_1 and Ecto_sp2_M_contig234_6533_1 and Ecto_sp2_M_contig17929_4722_1) or (Ecto_sp2_M_contig9420_16344_1) or (Ecto_sp2_M_contig6698_13648_1) or (Ecto_sp2_M_contig234_6533_1).
Subsystem: D-arabitol degradation

- D-xylulose + ATP => H+ + D-xylulose 5-phosphate + ADP in the cytosol. ATP:D-xylulose 5-phosphotransferase, encoded by (Ecto_sp2_M_contig16640_4149_1 and Ecto_sp2_M_contig9420_16344_1) or (Ecto_sp2_M_contig16640_4149_1 and Ecto_sp2_M_contig9420_16344_1 and Ecto_sp2_M_contig234_6533_1 and Ecto_sp2_M_contig17929_4722_1) or (Ecto_sp2_M_contig9420_16344_1) or (Ecto_sp2_M_contig6698_13648_1) or (Ecto_sp2_M_contig234_6533_1).
Subsystem: xylitol degradation